Synthesis and degradation of ketone bodies in Bacillus amyloliquefaciens DSM 7 = ATCC 23350
Subsystem of KBase model GCF_000196735.1, a genome-scale metabolic model of Bacillus amyloliquefaciens DSM 7 = ATCC 23350. It holds 4 reactions and 5 genes.
The model file names no subsystems; reactions are grouped by the subsystem or pathway that their identifiers have in BiGG, VMH, KEGG or MetaCyc, so a group may be only a fragment of its pathway.

1. (R)-3-Hydroxybutanoate:NAD+ oxidoreductase, EC 1.1.1.30
   NAD + (R)-3-Hydroxybutanoate <=> NADH + H+ + Acetoacetate  (cytosol)
   Genes: BAMF_RS30235
   KEGG R01361

2. succinyl-CoA:acetoacetate CoA-transferase, EC 2.8.3.5
   Succinyl-CoA + Acetoacetate <=> Succinate + Acetoacetyl-CoA  (cytosol)
   Genes: BAMF_RS30240 or BAMF_RS30245
   KEGG R00410

3. acetyl-CoA:acetoacetyl-CoA C-acetyltransferase (thioester-hydrolysing, carboxymethyl-forming), EC 2.3.3.10, 4.1.3.5
   H2O + Acetyl-CoA + Acetoacetyl-CoA => CoA + H+ + HMG-CoA  (cytosol)
   Genes: BAMF_RS29555
   KEGG R01978

4. (S)-3-hydroxy-3-methylglutaryl-CoA acetoacetate-lyase (acetyl-CoA-forming), EC 4.1.3.4
   HMG-CoA <=> Acetyl-CoA + Acetoacetate  (cytosol)
   Genes: BAMF_RS30305
   KEGG R01360